Pathway: Biosynthesis of secondary metabolites - Simiduia agarivorans (part 2 of 3)
KEGG pathway saga01110
Organism: Simiduia agarivorans (Prokaryotes > Bacteria > other Gammaproteobacteria > Simiduia)
Projected from a reference pathway through KEGG orthologs, so not all of it need apply to this organism.

Lysine biosynthesis, DAP aminotransferase pathway, aspartate => lysine (module M00527, partly present)
1. L-Aspartate <=> 4-Phospho-L-aspartate. ATP + L-Aspartate <=> ADP + 4-Phospho-L-aspartate (R00480, EC 2.7.2.4). Catalysed by aspartate kinase: M5M_00035.
2. 4-Phospho-L-aspartate <=> L-Aspartate 4-semialdehyde. L-Aspartate 4-semialdehyde + Orthophosphate + NADP+ <=> 4-Phospho-L-aspartate + NADPH + H+ (R02291, EC 1.2.1.11). Catalysed by aspartate-semialdehyde dehydrogenase: M5M_00580.
3. L-Aspartate 4-semialdehyde <=> (2S,4S)-4-Hydroxy-2,3,4,5-tetrahydrodipicolinate. Reaction R10147. No gene is listed for this step.
4. (2S,4S)-4-Hydroxy-2,3,4,5-tetrahydrodipicolinate <=> 2,3,4,5-Tetrahydrodipicolinate. 2,3,4,5-Tetrahydrodipicolinate + NAD+ + H2O <=> (2S,4S)-4-Hydroxy-2,3,4,5-tetrahydrodipicolinate + NADH + H+ (R04198, EC 1.17.1.8). Catalysed by 4-hydroxy-tetrahydrodipicolinate reductase: M5M_17165. Alternatively: 2,3,4,5-Tetrahydrodipicolinate + NADP+ + H2O <=> (2S,4S)-4-Hydroxy-2,3,4,5-tetrahydrodipicolinate + NADPH + H+ (R04199, EC 1.17.1.8). Catalysed by 4-hydroxy-tetrahydrodipicolinate reductase: M5M_17165.
5. 2,3,4,5-Tetrahydrodipicolinate <=> LL-2,6-Diaminoheptanedioate. Reaction R07613. No gene is listed for this step.
6. LL-2,6-Diaminoheptanedioate <=> meso-2,6-Diaminoheptanedioate (R02735, EC 5.1.1.7). Catalysed by diaminopimelate epimerase: dapF (M5M_11835).
7. meso-2,6-Diaminoheptanedioate <=> L-Lysine. meso-2,6-Diaminoheptanedioate <=> L-Lysine + CO2 (R00451, EC 4.1.1.20). Catalysed by diaminopimelate decarboxylase: M5M_07595, M5M_11830.

Threonine biosynthesis, aspartate => homoserine => threonine (module M00018, partly present)
1. L-Aspartate <=> 4-Phospho-L-aspartate. Reaction R00480 (M5M_00035), as in step 1 of module M00527.
2. 4-Phospho-L-aspartate <=> L-Aspartate 4-semialdehyde. Reaction R02291 (M5M_00580), as in step 2 of module M00527.
3. L-Aspartate 4-semialdehyde <=> L-Homoserine. L-Homoserine + NAD+ <=> L-Aspartate 4-semialdehyde + NADH + H+ (R01773, EC 1.1.1.3). Catalysed by homoserine dehydrogenase: M5M_03455. Alternatively: L-Homoserine + NADP+ <=> L-Aspartate 4-semialdehyde + NADPH + H+ (R01775, EC 1.1.1.3). Catalysed by homoserine dehydrogenase: M5M_03455.
4. L-Homoserine <=> O-Phospho-L-homoserine. Reaction R01771. No gene is listed for this step.
5. O-Phospho-L-homoserine <=> L-Threonine. O-Phospho-L-homoserine + H2O <=> L-Threonine + Orthophosphate (R01466, EC 4.2.3.1). Catalysed by threonine synthase: M5M_03450.

Ornithine-ammonia cycle (module M00978, partly present)
1. Ammonia <=> L-Glutamine. ATP + L-Glutamate + Ammonia <=> ADP + Orthophosphate + L-Glutamine (R00253, EC 6.3.1.2). Catalysed by glutamine synthetase: M5M_03275, M5M_06880, M5M_11550, M5M_14380.
2. L-Glutamine <=> Carbamoyl phosphate. 2 ATP + L-Glutamine + HCO3- + H2O <=> 2 ADP + Orthophosphate + L-Glutamate + Carbamoyl phosphate (R00575, EC 6.3.5.5). Catalysed by carbamoyl-phosphate synthase large subunit: carB (M5M_17185); carbamoyl-phosphate synthase small subunit: M5M_17180.
3. Carbamoyl phosphate <=> L-Citrulline. Carbamoyl phosphate + L-Ornithine <=> Orthophosphate + L-Citrulline (R01398, EC 2.1.3.3). Catalysed by ornithine carbamoyltransferase: M5M_05035.
4. L-Citrulline <=> N-(L-Arginino)succinate. ATP + L-Citrulline + L-Aspartate <=> AMP + Diphosphate + N-(L-Arginino)succinate (R01954, EC 6.3.4.5). Catalysed by argininosuccinate synthase: M5M_08020.
5. N-(L-Arginino)succinate <=> L-Arginine. N-(L-Arginino)succinate <=> Fumarate + L-Arginine (R01086, EC 4.3.2.1). Catalysed by argininosuccinate lyase: M5M_11805.
6. L-Arginine <=> CO2 + Ammonia. Reaction R13308. No gene is listed for this step.

Pantothenate biosynthesis, valine/L-aspartate => pantothenate (module M00119, partly present)
1. L-Valine <=> 3-Methyl-2-oxobutanoic acid. Reaction R01214 (M5M_13640), as in step 5 of module M00019.
2. 3-Methyl-2-oxobutanoic acid <=> 2-Dehydropantoate. 5,10-Methylenetetrahydrofolate + 3-Methyl-2-oxobutanoic acid + H2O <=> Tetrahydrofolate + 2-Dehydropantoate (R01226, EC 2.1.2.11). Catalysed by 3-methyl-2-oxobutanoate hydroxymethyltransferase: panB (M5M_07305).
3. 2-Dehydropantoate <=> (R)-Pantoate. Reaction R02472. No gene is listed for this step.
4. New starting compound: L-Aspartate <=> beta-Alanine. L-Aspartate <=> beta-Alanine + CO2 (R00489, EC 4.1.1.11). Catalysed by aspartate 1-decarboxylase: M5M_10200.
5. (R)-Pantoate + beta-Alanine <=> Pantothenate. ATP + (R)-Pantoate + beta-Alanine <=> AMP + Diphosphate + Pantothenate (R02473, EC 6.3.2.1). Catalysed by pantoate--beta-alanine ligase: panC (M5M_10205).

C10-C20 isoprenoid biosynthesis, bacteria (module M00364, partly present)
1. Dimethylallyl diphosphate + Isopentenyl diphosphate <=> Geranyl diphosphate. Dimethylallyl diphosphate + Isopentenyl diphosphate <=> Diphosphate + Geranyl diphosphate (R01658, EC 2.5.1.1). Catalysed by geranylgeranyl diphosphate synthase, type II: M5M_09805.
2. Geranyl diphosphate + Isopentenyl diphosphate <=> trans,trans-Farnesyl diphosphate. Geranyl diphosphate + Isopentenyl diphosphate <=> Diphosphate + trans,trans-Farnesyl diphosphate (R02003, EC 2.5.1.10). Catalysed by geranylgeranyl diphosphate synthase, type II: M5M_09805.
3. trans,trans-Farnesyl diphosphate + Isopentenyl diphosphate <=> Geranylgeranyl diphosphate. trans,trans-Farnesyl diphosphate + Isopentenyl diphosphate <=> Diphosphate + Geranylgeranyl diphosphate (R02061, EC 2.5.1.29). Catalysed by geranylgeranyl diphosphate synthase, type II: M5M_09805.

Tyrosine biosynthesis, chorismate => arogenate => tyrosine (module M00040, partly present)
1. Chorismate <=> Prephenate (R01715, EC 5.4.99.5). Catalysed by chorismate mutase / prephenate dehydratase: M5M_02520.
2. Prephenate <=> L-Arogenate. Reaction R01731. No gene is listed for this step.
3. L-Arogenate <=> L-Tyrosine. L-Arogenate + NAD+ <=> L-Tyrosine + CO2 + NADH + H+ (R00732, EC 1.3.1.43). Catalysed by cyclohexadieny/prephenate dehydrogenase / 3-phosphoshikimate 1-carboxyvinyltransferase: M5M_02530.

Further reactions
Delta7-Avenasterol <=> 5-Dehydroavenasterol. Delta7-Avenasterol + 2 Ferrocytochrome b5 + Oxygen + 2 H+ <=> 5-Dehydroavenasterol + 2 Ferricytochrome b5 + 2 H2O (R07486, EC 1.14.19.20). Catalysed by Delta7-sterol 5-desaturase: M5M_05095, M5M_16375.
Episterol <=> 5-Dehydroepisterol. Episterol + 2 Ferrocytochrome b5 + Oxygen + 2 H+ <=> 5-Dehydroepisterol + 2 Ferricytochrome b5 + 2 H2O (R07491, EC 1.14.19.20). Catalysed by Delta7-sterol 5-desaturase: M5M_05095, M5M_16375.
7,9,12-Octaketide intermediate 3 <=> Octaketide bicyclic intermediate. 7,9,12-Octaketide intermediate 3 <=> Octaketide bicyclic intermediate + H2O (R09305, EC 4.-.-.-). Catalysed by cyclase: M5M_00830.
3-Oxo-OPC8-CoA <=> OPC6-CoA. OPC6-CoA + Acetyl-CoA <=> CoA + 3-Oxo-OPC8-CoA (R07891, EC 2.3.1.16). Catalysed by acetyl-CoA acyltransferase: M5M_08510, fadA (M5M_01687), fadA (M5M_18540).
3-Oxo-OPC6-CoA <=> OPC4-CoA. OPC4-CoA + Acetyl-CoA <=> CoA + 3-Oxo-OPC6-CoA (R07895, EC 2.3.1.16). Catalysed by acetyl-CoA acyltransferase: M5M_08510, fadA.
3-Oxo-OPC4-CoA <=> (+)-7-Isojasmonic acid CoA. (+)-7-Isojasmonic acid CoA + Acetyl-CoA <=> CoA + 3-Oxo-OPC4-CoA (R07899, EC 2.3.1.16). Catalysed by acetyl-CoA acyltransferase: M5M_08510, fadA.
Acetyl-CoA <=> Acetoacetyl-CoA. 2 Acetyl-CoA <=> CoA + Acetoacetyl-CoA (R00238, EC 2.3.1.16, 2.3.1.9). Catalysed by acetyl-CoA C-acetyltransferase: M5M_08505, M5M_08510, M5M_15125, M5M_17725, M5M_19170; acetyl-CoA acyltransferase: M5M_08510, fadA.
trans-Anhydromevalonate 5-phosphate <=> Isopentenyl phosphate. trans-Anhydromevalonate 5-phosphate <=> Isopentenyl phosphate + CO2 (R12895, EC 4.1.1.126). Catalysed by flavin prenyltransferase: M5M_08210.
1,4-Dihydroxy-2-naphthoyl-CoA <=> 1,4-Dihydroxy-2-naphthoate. 1,4-Dihydroxy-2-naphthoyl-CoA + H2O <=> 1,4-Dihydroxy-2-naphthoate + CoA (R07262, EC 3.1.2.28). Catalysed by 1,4-dihydroxy-2-naphthoyl-CoA hydrolase: M5M_11090.
2-Phosphoglycolate <=> Glycolate. 2-Phosphoglycolate + H2O <=> Glycolate + Orthophosphate (R01334, EC 3.1.3.18). Catalysed by phosphoglycolate phosphatase: M5M_03685, M5M_15465.
Glycolate + Oxygen <=> Glyoxylate + Hydrogen peroxide (R00475, EC 1.1.3.15). Catalysed by glycolate dehydrogenase FAD-linked subunit: M5M_07580; glycolate dehydrogenase FAD-binding subunit: glcE (M5M_07575); glycolate dehydrogenase iron-sulfur subunit: glcF (M5M_07570).
Glycine <=> L-Serine. 5,10-Methylenetetrahydrofolate + Glycine + H2O <=> Tetrahydrofolate + L-Serine (R00945, EC 2.1.2.1). Catalysed by glycine hydroxymethyltransferase: glyA (M5M_10710).
Hydroxypyruvate <=> D-Glycerate. D-Glycerate + NAD+ <=> Hydroxypyruvate + NADH + H+ (R01388, EC 1.1.1.29). Catalysed by glycerate dehydrogenase: M5M_07145.
D-Glycerate <=> 3-Phospho-D-glycerate. ATP + D-Glycerate <=> ADP + 3-Phospho-D-glycerate (R01514, EC 2.7.1.31). Catalysed by D-glycerate 3-kinase: M5M_05050.
Glycine <=> Ammonia. Glycine + Tetrahydrofolate + NAD+ <=> 5,10-Methylenetetrahydrofolate + Ammonia + CO2 + NADH + H+ (R01221, EC 1.4.1.27). Catalysed by glycine cleavage system P protein (glycine dehydrogenase): M5M_06590; dihydrolipoyl dehydrogenase: M5M_00180; glycine cleavage system T protein (aminomethyltransferase): gcvT (M5M_13385); glycine cleavage system H protein: M5M_13390.
Demethylmenaquinol <=> Menaquinol. Demethylmenaquinol + S-Adenosyl-L-methionine <=> Menaquinol + S-Adenosyl-L-homocysteine (R09736, EC 2.1.1.163). Catalysed by demethylmenaquinone methyltransferase / 2-methoxy-6-polyprenyl-1,4-benzoquinol methylase: M5M_14650.
D-Fructose 6-phosphate <=> D-Mannose 6-phosphate. D-Mannose 6-phosphate <=> D-Fructose 6-phosphate (R00772, EC 5.3.1.8). Catalysed by mannose-1-phosphate guanylyltransferase / mannose-6-phosphate isomerase: M5M_08930.
D-Mannose 6-phosphate <=> D-Mannose 1-phosphate (R01818, EC 5.4.2.8). Catalysed by phosphomannomutase: M5M_02535; phosphomannomutase / phosphoglucomutase: M5M_12800.
D-Mannose 1-phosphate <=> GDP-mannose. GTP + D-Mannose 1-phosphate <=> Diphosphate + GDP-mannose (R00885, EC 2.7.7.13). Catalysed by mannose-1-phosphate guanylyltransferase: M5M_02680; mannose-1-phosphate guanylyltransferase / mannose-6-phosphate isomerase: M5M_08930.
Anthraniloyl-CoA <=> 2-Methylquinolin-4-ol. Anthraniloyl-CoA + 2 Malonyl-CoA <=> 2-Methylquinolin-4-ol + 3 CO2 + 3 CoA (R12049, EC 2.3.1.-). Catalysed by acyl carrier protein: acpP (M5M_03650), M5M_06995, M5M_07000.
Indoleglycerol phosphate <=> Indole. Indoleglycerol phosphate <=> Indole + D-Glyceraldehyde 3-phosphate (R02340, EC 4.2.1.20). Catalysed by tryptophan synthase alpha chain: M5M_00605; tryptophan synthase beta chain: M5M_00600.
L-Methionine <=> S-Adenosyl-L-methionine. Orthophosphate + Diphosphate + S-Adenosyl-L-methionine <=> ATP + L-Methionine + H2O (R00177, EC 2.5.1.6). Catalysed by S-adenosylmethionine synthetase: M5M_13690.
L-Tryptophan <=> 7-Chloro-L-tryptophan. L-Tryptophan + FADH2 + Cl- + Oxygen + H+ <=> 7-Chloro-L-tryptophan + FAD + 2 H2O (R09570, EC 1.14.19.9). Catalysed by tryptophan 7-halogenase: M5M_04370, M5M_05400, M5M_05405, M5M_05410, M5M_10725, M5M_17000, M5M_18325, M5M_18335.
Prephenate <=> Phenylpyruvate. Prephenate <=> Phenylpyruvate + H2O + CO2 (R01373, EC 4.2.1.51). Catalysed by chorismate mutase / prephenate dehydratase: M5M_02520.
Phenylpyruvate <=> L-Phenylalanine. L-Phenylalanine + 2-Oxoglutarate <=> Phenylpyruvate + L-Glutamate (R00694, EC 2.6.1.1, 2.6.1.9). Catalysed by aspartate aminotransferase: M5M_17200; histidinol-phosphate aminotransferase: M5M_17230.
L-Arogenate <=> L-Phenylalanine. L-Arogenate <=> L-Phenylalanine + H2O + CO2 (R00691, EC 4.2.1.51). Catalysed by chorismate mutase / prephenate dehydratase: M5M_02520.
Cadaverine => N-Hydroxycadaverine. Cadaverine + FADH2 + Oxygen <=> N-Hydroxycadaverine + FAD + H2O (R13598, EC 1.14.13.-). Catalysed by putrescine/cadaverine/1,3-diaminopropane N-hydroxylase: M5M_06455.
L-Glutamate + L-Cysteine => gamma-L-Glutamyl-L-cysteine. ATP + L-Glutamate + L-Cysteine <=> ADP + Orthophosphate + gamma-L-Glutamyl-L-cysteine (R00894, EC 6.3.2.2). Catalysed by glutamate---cysteine ligase: M5M_13010.
trans,trans-Farnesyl diphosphate <=> di-trans,poly-cis-Undecaprenyl diphosphate. trans,trans-Farnesyl diphosphate + 8 Isopentenyl diphosphate <=> di-trans,poly-cis-Undecaprenyl diphosphate + 8 Diphosphate (R06447, EC 2.5.1.31). Catalysed by undecaprenyl diphosphate synthase: M5M_05305.
trans,trans-Farnesyl diphosphate <=> all-trans-Octaprenyl diphosphate. trans,trans-Farnesyl diphosphate + 5 Isopentenyl diphosphate <=> all-trans-Octaprenyl diphosphate + 5 Diphosphate (R09248, EC 2.5.1.90). Catalysed by octaprenyl-diphosphate synthase: M5M_08740.
Acyl-carrier protein + Malonyl-CoA <=> Malonyl-[acyl-carrier protein]. Malonyl-CoA + Acyl-carrier protein <=> CoA + Malonyl-[acyl-carrier protein] (R01626, EC 2.3.1.39). Catalysed by [acyl-carrier-protein] S-malonyltransferase: M5M_03660.
Acetyl-CoA <=> Malonyl-CoA. ATP + Acetyl-CoA + HCO3- <=> ADP + Orthophosphate + Malonyl-CoA (R00742, EC 6.4.1.2). Catalysed by acetyl-CoA carboxylase, biotin carboxylase subunit: M5M_09540; acetyl-CoA carboxylase carboxyl transferase subunit alpha: M5M_05180; acetyl-CoA carboxylase carboxyl transferase subunit beta: M5M_00610; acetyl-CoA carboxylase biotin carboxyl carrier protein: M5M_09535.
Acetaldehyde <=> Acetate. Acetaldehyde + NAD+ + H2O <=> Acetate + NADH + H+ (R00710, EC 1.2.1.3). Catalysed by aldehyde dehydrogenase (NAD+): M5M_06530, M5M_16915.
Acetate <=> Acetyl-CoA. ATP + Acetate + CoA <=> AMP + Diphosphate + Acetyl-CoA (R00235, EC 6.2.1.1). Catalysed by acetyl-CoA synthetase: M5M_10150.
Propanoyl-CoA + Acetyl-CoA <=> 2-Methylacetoacetyl-CoA. Propanoyl-CoA + Acetyl-CoA <=> CoA + 2-Methylacetoacetyl-CoA (R00927, EC 2.3.1.16). Catalysed by acetyl-CoA acyltransferase: M5M_08510, fadA.
cis-beta-D-Glucosyl-2-hydroxycinnamate <=> cis-2-Hydroxycinnamate. cis-beta-D-Glucosyl-2-hydroxycinnamate + H2O <=> cis-2-Hydroxycinnamate + D-Glucose (R04998, EC 3.2.1.21). Catalysed by beta-glucosidase: M5M_06650, M5M_18340, M5M_19455, M5M_19460; beta-glucosidase: M5M_04055.
Malonyl-CoA <=> Dodecanoyl-[acyl-carrier protein]. Malonyl-CoA + Acetyl-CoA <=> Dodecanoyl-[acyl-carrier protein] (R11671). Catalysed by 3-oxoacyl-[acyl-carrier protein] reductase: M5M_03655, M5M_06915, M5M_10435, M5M_16945; [acyl-carrier-protein] S-malonyltransferase: M5M_03660.
L-Aspartate <=> Oxaloacetate. L-Aspartate + 2-Oxoglutarate <=> Oxaloacetate + L-Glutamate (R00355, EC 2.6.1.1). Catalysed by aspartate aminotransferase: M5M_17200.
Oxaloacetate <=> Phosphoenolpyruvate. ATP + Oxaloacetate <=> ADP + Phosphoenolpyruvate + CO2 (R00341, EC 4.1.1.49). Catalysed by phosphoenolpyruvate carboxykinase (ATP): M5M_13255.
sn-Glycerol 1-phosphate <=> Heptaprenylglyceryl phosphate. sn-Glycerol 1-phosphate + all-trans-Heptaprenyl diphosphate <=> Heptaprenylglyceryl phosphate + Diphosphate (R12699, EC 2.5.1.-). Catalysed by heptaprenylglyceryl phosphate synthase: M5M_02610.
Pyruvate <=> Phosphoenolpyruvate. ATP + Pyruvate <=> ADP + Phosphoenolpyruvate (R00200, EC 2.7.1.40). Catalysed by pyruvate kinase: M5M_10930, M5M_19505.
Pyruvate <=> Acetyl-CoA. Pyruvate + CoA + NAD+ <=> Acetyl-CoA + CO2 + NADH + H+ (R00209, EC 1.2.1.104). Catalysed by pyruvate dehydrogenase E1 component: aceE (M5M_05837); dihydrolipoyl dehydrogenase: M5M_00180; pyruvate dehydrogenase E2 component (dihydrolipoyllysine-residue acetyltransferase): M5M_05835.
4-Coumarate <=> 4-Hydroxystyrene. 4-Coumarate <=> 4-Hydroxystyrene + CO2 (R02952, EC 4.1.1.102). Catalysed by flavin prenyltransferase: M5M_08210.
Sinapyl alcohol <=> Syringyl lignin (R03919, EC 1.11.1.21). Catalysed by catalase-peroxidase: M5M_05230, M5M_17025.
Dopamine <=> 3,4-Dihydroxyphenylacetaldehyde. Dopamine + H2O + Oxygen <=> 3,4-Dihydroxyphenylacetaldehyde + Ammonia + Hydrogen peroxide (R04300, EC 1.4.3.4). Catalysed by monoamine oxidase: M5M_13340.
L-Tyrosine <=> 3-(4-Hydroxyphenyl)pyruvate. L-Tyrosine + 2-Oxoglutarate <=> 3-(4-Hydroxyphenyl)pyruvate + L-Glutamate (R00734, EC 2.6.1.1, 2.6.1.9). Catalysed by aspartate aminotransferase: M5M_17200; histidinol-phosphate aminotransferase: M5M_17230.
Coniferyl alcohol <=> Guaiacyl lignin (R02596, EC 1.11.1.21). Catalysed by catalase-peroxidase: M5M_05230, M5M_17025.
4-Coumaryl alcohol <=> p-Hydroxyphenyl lignin (R04007, EC 1.11.1.21). Catalysed by catalase-peroxidase: M5M_05230, M5M_17025.
Dimethylallyl diphosphate <=> tRNA containing 6-isopentenyladenosine. Dimethylallyl diphosphate + tRNA adenine <=> Diphosphate + tRNA containing 6-isopentenyladenosine (R01122, EC 2.5.1.75). Catalysed by tRNA dimethylallyltransferase: M5M_15345.
Dimethylallyl diphosphate <=> 1-Hydroxy-2-methyl-2-butenyl 4-diphosphate. Dimethylallyl diphosphate + 2 Oxidized ferredoxin + H2O <=> 1-Hydroxy-2-methyl-2-butenyl 4-diphosphate + 2 Reduced ferredoxin + 2 H+ (R08210, EC 1.17.7.4). Catalysed by 4-hydroxy-3-methylbut-2-en-1-yl diphosphate reductase: M5M_08665.
Menaquinone <=> Menaquinol. Menaquinone + H+ + NADH <=> Menaquinol + NAD+ (R02964, EC 1.6.5.2). Catalysed by NAD(P)H dehydrogenase (quinone): M5M_05565.
Phylloquinol <=> Phylloquinone. Phylloquinone + NADH + H+ <=> Phylloquinol + NAD+ (R03816, EC 1.6.5.2). Catalysed by NAD(P)H dehydrogenase (quinone): M5M_05565.
L-Valine <=> 3-Methyl-2-oxobutanoic acid. L-Valine + Pyruvate <=> 3-Methyl-2-oxobutanoic acid + L-Alanine (R01215, EC 2.6.1.66). Catalysed by valine--pyruvate aminotransferase: M5M_05525; alanine-synthesizing transaminase: M5M_04125.
L-Valine <=> 3-Methyl-2-oxobutanoic acid. L-Valine + H2O + NAD+ <=> 3-Methyl-2-oxobutanoic acid + Ammonia + NADH + H+ (R01434, EC 1.4.1.9). Catalysed by leucine dehydrogenase: M5M_18625.
L-Isoleucine <=> (S)-3-Methyl-2-oxopentanoic acid. L-Isoleucine + NAD+ + H2O <=> (S)-3-Methyl-2-oxopentanoic acid + Ammonia + NADH + H+ (R02196, EC 1.4.1.9). Catalysed by leucine dehydrogenase: M5M_18625.
2-Oxoglutarate <=> Succinyl-CoA. 2-Oxoglutarate + CoA + NAD+ <=> Succinyl-CoA + CO2 + NADH + H+ (R08549, EC 1.2.1.105). Catalysed by 2-oxoglutarate dehydrogenase E1 component: sucA (M5M_00190); dihydrolipoyl dehydrogenase: M5M_00180; 2-oxoglutarate dehydrogenase E2 component (dihydrolipoamide succinyltransferase): M5M_00185.
L-Glutamate <=> 2-Oxoglutarate. 2 L-Glutamate + NADP+ <=> L-Glutamine + 2-Oxoglutarate + NADPH + H+ (R00114, EC 1.4.1.13). Catalysed by glutamate synthase (NADPH) large chain: gltB (M5M_14765); glutamate synthase (NADPH) small chain: gltD (M5M_14770).
L-Glutamate <=> L-Glutamyl 5-phosphate. ATP + L-Glutamate <=> ADP + L-Glutamyl 5-phosphate (R00239, EC 2.7.2.11). Catalysed by glutamate 5-kinase: M5M_08720.
L-Glutamate <=> N-Acetyl-L-glutamate. Acetyl-CoA + L-Glutamate <=> CoA + N-Acetyl-L-glutamate (R00259, EC 2.3.1.1). Catalysed by glutamate N-acetyltransferase / amino-acid N-acetyltransferase: M5M_17855; amino-acid N-acetyltransferase: M5M_13605.
N-Acetyl-L-glutamate <=> N-Acetyl-L-glutamate 5-phosphate. ATP + N-Acetyl-L-glutamate <=> ADP + N-Acetyl-L-glutamate 5-phosphate (R02649, EC 2.7.2.8). Catalysed by acetylglutamate kinase: M5M_12795.
Uroporphyrinogen I <=> Coproporphyrinogen I. Uroporphyrinogen I <=> Coproporphyrinogen I + 4 CO2 (R04972, EC 4.1.1.37). Catalysed by uroporphyrinogen decarboxylase: hemE.
Heme <=> Heme O. Heme + H2O + trans,trans-Farnesyl diphosphate <=> Heme O + Diphosphate (R07411, EC 2.5.1.141). Catalysed by heme o synthase: M5M_12275.
Heme O <=> Heme A. Heme O + H2O + 2 Acceptor <=> Heme A + 2 Reduced acceptor (R07412, EC 1.17.99.9). Catalysed by heme a synthase: M5M_09257.
Heme <=> Biliverdin-IX-delta. Heme + 3 Reduced acceptor + 3 Oxygen <=> Biliverdin-IX-delta + CO + Fe2+ + 3 Acceptor + 3 H2O (R11816, EC 1.14.99.58). Catalysed by heme oxygenase (biliverdin-IX-beta and delta-forming): M5M_16185.
3-Phospho-D-glycerate <=> 3-Phospho-D-glyceroyl phosphate. ATP + 3-Phospho-D-glycerate <=> ADP + 3-Phospho-D-glyceroyl phosphate (R01512, EC 2.7.2.3). Catalysed by phosphoglycerate kinase: M5M_13735.
3-Phospho-D-glycerate <=> 3-Phosphonooxypyruvate. 3-Phospho-D-glycerate + NAD+ <=> 3-Phosphonooxypyruvate + NADH + H+ (R01513, EC 1.1.1.95). Catalysed by D-3-phosphoglycerate dehydrogenase / 2-oxoglutarate reductase: M5M_03530, M5M_11520.
L-Serine <=> Pyruvate. L-Serine <=> Pyruvate + Ammonia (R00220, EC 4.3.1.17, 4.3.1.19). Catalysed by L-serine dehydratase: M5M_05420; threonine dehydratase: M5M_14135, M5M_15870.
L-Serine <=> O-Phospho-L-serine. O-Phospho-L-serine + H2O <=> L-Serine + Orthophosphate (R00582, EC 3.1.3.3). Catalysed by phosphoserine phosphatase: M5M_10035.
O-Phospho-L-serine <=> 3-Phosphonooxypyruvate. O-Phospho-L-serine + 2-Oxoglutarate <=> 3-Phosphonooxypyruvate + L-Glutamate (R04173, EC 2.6.1.52). Catalysed by phosphoserine aminotransferase: M5M_03535.
L-Homocysteine <=> L-Methionine. 5-Methyltetrahydrofolate + L-Homocysteine <=> Tetrahydrofolate + L-Methionine (R00946, EC 2.1.1.13). Catalysed by 5-methyltetrahydrofolate--homocysteine methyltransferase: metH (M5M_02155).
2-(2'-Methylthio)ethylmalic acid <=> 3-(2'-Methylthio)ethylmalic acid (R08620, EC 4.2.1.170). Catalysed by 3-isopropylmalate/(R)-2-methylmalate dehydratase large subunit: M5M_00565.
2-Oxo-5-methylthiopentanoic acid <=> Homomethionine. 2-Oxo-5-methylthiopentanoic acid + L-Amino acid <=> Homomethionine + 2-Oxo acid (R08622, EC 2.6.1.-). Catalysed by branched-chain amino acid aminotransferase: M5M_13640.
L-Homocysteine <=> L-Methionine. 5-Methyltetrahydropteroyltri-L-glutamate + L-Homocysteine <=> Tetrahydropteroyltri-L-glutamate + L-Methionine (R04405, EC 2.1.1.14). Catalysed by 5-methyltetrahydropteroyltriglutamate--homocysteine methyltransferase: M5M_13485.
2-Phospho-D-glycerate <=> Phosphoenolpyruvate. 2-Phospho-D-glycerate <=> Phosphoenolpyruvate + H2O (R00658, EC 4.2.1.11). Catalysed by enolase 1/2/3: M5M_04940, eno (M5M_16925).
2-Phospho-D-glycerate <=> 3-Phospho-D-glycerate (R01518, EC 5.4.2.12). Catalysed by 2,3-bisphosphoglycerate-independent phosphoglycerate mutase: M5M_14320.
Ammonia <=> L-Glutamine. L-Glutamine + H2O <=> L-Glutamate + Ammonia (R00256, EC 6.3.5.5). Catalysed by carbamoyl-phosphate synthase large subunit: carB; carbamoyl-phosphate synthase small subunit: M5M_17180.
L-Proline <=> (S)-1-Pyrroline-5-carboxylate. L-Proline + NAD+ <=> (S)-1-Pyrroline-5-carboxylate + NADH + H+ (R01248, EC 1.5.1.2). Catalysed by pyrroline-5-carboxylate reductase: M5M_11305.
L-Proline <=> (S)-1-Pyrroline-5-carboxylate. L-Proline + NADP+ <=> (S)-1-Pyrroline-5-carboxylate + NADPH + H+ (R01251, EC 1.5.1.2). Catalysed by pyrroline-5-carboxylate reductase: M5M_11305.
L-Proline <=> (S)-1-Pyrroline-5-carboxylate. L-Proline + Quinone <=> (S)-1-Pyrroline-5-carboxylate + Hydroquinone (R01253, EC 1.5.5.2). Catalysed by RHH-type transcriptional regulator, proline utilization regulon repressor / proline dehydrogenase / delta 1-pyrroline-5-carboxylate dehydrogenase: M5M_18675.
ATP + Glycerol <=> ADP + sn-Glycerol 3-phosphate (R00847, EC 2.7.1.30). Catalysed by glycerol kinase: M5M_18885.
Links D-Glyceraldehyde and D-Glycerate. D-Glyceraldehyde + NAD+ + H2O <=> D-Glycerate + NADH + H+ (R01752, EC 1.2.1.3). Catalysed by aldehyde dehydrogenase (NAD+): M5M_06530, M5M_16915.
Links Triacylglycerol and 1,2-Diacyl-sn-glycerol. Triacylglycerol + H2O <=> 1,2-Diacyl-sn-glycerol + Fatty acid (R02250, EC 3.1.1.3). Catalysed by triacylglycerol lipase: M5M_19355.
CDP-diacylglycerol <=> Phosphatidylserine. CDP-diacylglycerol + L-Serine <=> CMP + Phosphatidylserine (R01800, EC 2.7.8.8). Catalysed by CDP-diacylglycerol---serine O-phosphatidyltransferase: M5M_08605.
Phosphatidylserine <=> Phosphatidylethanolamine. Phosphatidylserine <=> Phosphatidylethanolamine + CO2 (R02055, EC 4.1.1.65). Catalysed by phosphatidylserine decarboxylase: M5M_14820.
Phosphatidate <=> CDP-diacylglycerol. CTP + Phosphatidate <=> Diphosphate + CDP-diacylglycerol (R01799, EC 2.7.7.41). Catalysed by phosphatidate cytidylyltransferase: M5M_05300.
Phosphatidate <=> 1-Acyl-sn-glycerol 3-phosphate. Phosphatidate + CoA <=> 1-Acyl-sn-glycerol 3-phosphate + Acyl-CoA (R02241, EC 2.3.1.51). Catalysed by 1-acyl-sn-glycerol-3-phosphate acyltransferase: M5M_12425.
1,2-Diacyl-sn-glycerol <=> Phosphatidate. ATP + 1,2-Diacyl-sn-glycerol <=> ADP + Phosphatidate (R02240, EC 2.7.1.107). Catalysed by diacylglycerol kinase (ATP): M5M_05070.
Phosphatidylcholine <=> (9Z,12Z,15Z)-Octadecatrienoic acid. Phosphatidylcholine + H2O <=> 1-Acyl-sn-glycero-3-phosphocholine + (9Z,12Z,15Z)-Octadecatrienoic acid (R07859, EC 3.1.1.4). Catalysed by phospholipase A1/A2: M5M_11110.
Phosphatidylcholine <=> (9Z,12Z,15Z)-Octadecatrienoic acid. Phosphatidylcholine + H2O <=> 2-Acyl-sn-glycero-3-phosphocholine + (9Z,12Z,15Z)-Octadecatrienoic acid (R07860, EC 3.1.1.32). Catalysed by phospholipase A1/A2: M5M_11110.
ADP <=> ATP. ATP + NDP <=> ADP + Nucleoside triphosphate (R00331, EC 2.7.4.6). Catalysed by nucleoside-diphosphate kinase: ndk (M5M_04715).
